One subsystem of GCF_009874055.1 (pascalaldo/bigg_models_data), a genome-scale metabolic model of an organism or community that the file does not name: 3 reactions and 2 genes.
The model file names no subsystems; reactions are grouped by the subsystem or pathway that their identifiers have in BiGG, VMH, KEGG or MetaCyc, so a group may be only a fragment of its pathway.

1. L-aspartate oxidase, EC 1.4.1.21
   L-Aspartate + NAD+ => 2 H+ + Iminoaspartate + NADH  (cytosol)
   Genes: CLOINNGCF_009874055_16905

2. L-aspartate oxidase, EC 1.4.1.21
   L-Aspartate + NADP+ => 2 H+ + Iminoaspartate + NADPH  (cytosol)
   Genes: CLOINNGCF_009874055_16905

3. NAPRTase (rev), EC 2.4.2.11
   H+ + Nicotinate + 5-Phospho-alpha-D-ribose 1-diphosphate <=> Nicotinate D-ribonucleotide + Diphosphate  (cytosol)
   Genes: CLOINNGCF_009874055_06700

Subsystem: Nicotinate and nicotinamide metabolism